Pathway: Sulfur cycle - Microbacterium neungamense
KEGG pathway mnf01320
Organism: Microbacterium neungamense (Prokaryotes > Bacteria > Actinomycetota > Microbacterium)
Genes are placed on KEGG's reference pathway by orthology. The organism may not use every step.
Class: Pathway map

[Assimilatory sulfate reduction, sulfate => H2S (module M00176, partly present)]
1. Sulfate => Adenylyl sulfate. ATP + Sulfate <=> Diphosphate + Adenylyl sulfate (R00529, EC 2.7.7.4). Catalysed by sulfate adenylyltransferase subunit 1: JSY13_11865; sulfate adenylyltransferase subunit 2: cysD (JSY13_11860).
2. Adenylyl sulfate => 3'-Phosphoadenylyl sulfate. Reaction R00509. No gene is listed for this step.
3. 3'-Phosphoadenylyl sulfate => Sulfite. Thioredoxin + 3'-Phosphoadenylyl sulfate <=> Thioredoxin disulfide + Sulfite + Adenosine 3',5'-bisphosphate (R02021, EC 1.8.4.8). Catalysed by phosphoadenosine phosphosulfate reductase: JSY13_11855.
4. Sulfite => Hydrogen sulfide. Hydrogen sulfide + 6 Oxidized ferredoxin + 3 H2O <=> Sulfite + 6 Reduced ferredoxin + 6 H+ (R00859, EC 1.8.7.1). Catalysed by sulfite reductase (ferredoxin): JSY13_11850.

[Further reactions]
* Hydrogen sulfide => L-Cysteine. O-Acetyl-L-serine + Hydrogen sulfide <=> L-Cysteine + Acetate (R00897, EC 2.5.1.47). Catalysed by cysteine synthase: cysK (JSY13_04450), JSY13_11395.

[Modules complete in this genome]
* Cysteine biosynthesis, serine => cysteine (M00021)
